Pyrimidine metabolism in [Clostridium] sp. CAG:780 (metagenomic species pangenome msp_1054)
Subsystem of Gut microbiome atlas model msp_1054, a genome-scale metabolic model of [Clostridium] sp. CAG:780 (metagenomic species pangenome msp_1054). It holds 40 reactions.
The model file names no subsystems; reactions are grouped by the subsystem or pathway that their identifiers have in BiGG, VMH, KEGG or MetaCyc, so a group may be only a fragment of its pathway.

1. UDPglucose pyrophosphohydrolase (rxn00212), EC 3.6.1.8, 3.6.1.9, 3.6.1.45
   H2O + UDP-glucose -> Glucose-1-phosphate + UMP  (cytosol)

2. ATP:nucleoside-phosphate phosphotransferase (rxn00119), EC 2.7.4.4, 2.7.4.14, 2.7.4.22, 2.7.4.-
   ATP + UMP <-> ADP + UDP  (cytosol)

3. Uridine 5'-monophosphate phosphohydrolase (rxn00708), EC 3.1.3.5, 3.1.3.5
   H2O + UMP -> Phosphate + H+ + Uridine  (cytosol)

4. ATP:uridine 5'-phosphotransferase (rxn00709), EC 2.7.1.48
   ATP + Uridine -> ADP + UMP  (cytosol)

5. UTP:uridine 5'-phosphotransferase (rxn00712), EC 2.7.1.48
   UTP + Uridine -> UDP + UMP  (cytosol)

6. GTP:uridine 5'-phosphotransferase (rxn00713), EC 2.7.1.48
   GTP + Uridine -> GDP + UMP  (cytosol)

7. ITP:uridine 5'-phosphotransferase (rxn00715), EC 2.7.1.48
   ITP + Uridine -> IDP + UMP  (cytosol)

8. Uridine:orthophosphate ribosyltransferase (rxn01366), EC 2.4.2.2, 2.4.2.3
   Phosphate + H+ + Uridine <-> Uracil + Ribose 1-phosphate  (cytosol)

9. UMP:pyrophosphate phosphoribosyltransferase (rxn00711), EC 2.4.2.9
   Uracil + PRPP -> PPi + UMP  (cytosol)

10. deoxyuridine:orthophosphate 2-deoxy-D-ribosyltransferase (rxn01799), EC 2.4.2.1, 2.4.2.4, 2.4.2.23, 2.4.2.2
   Phosphate + H+ + Deoxyuridine <-> Uracil + deoxyribose-1-phosphate  (cytosol)

11. Thymidine:orthophosphate deoxyribosyltransferase (rxn01146), EC 2.4.2.4
   Phosphate + H+ + Thymidine <-> Thymine + deoxyribose-1-phosphate  (cytosol)

12. Cytidine:orthophosphate alpha-D-ribosyltransferase (rxn01648), EC 2.4.2.2
   Phosphate + H+ + Cytidine <-> Cytosine + Ribose 1-phosphate  (cytosol)

13. Cytidine-5'-monophosphate phosphoribo(deoxyribo)hydrolase (rxn00362), EC 3.2.2.10
   H2O + CMP <-> ribose-5-phosphate + Cytosine  (cytosol)

14. dGTP:uridine 5'-phosphotransferase (rxn01370), EC 2.7.1.48
   dGTP + Uridine -> UMP + dGDP  (cytosol)

15. dUTP:uridine 5'-phosphotransferase (rxn01679), EC 2.7.1.48
   Uridine + dUTP -> UMP + dUDP  (cytosol)

16. ATP:dTMP phosphotransferase (rxn01517), EC 2.7.4.4, 2.7.4.9
   ATP + dUMP <-> ADP + dUDP  (cytosol)

17. Cytidine-5'-monophosphate phosphohydrolase (rxn00363), EC 3.1.3.5, 3.1.3.5
   H2O + CMP -> Phosphate + H+ + Cytidine  (cytosol)

18. ATP:cytidine 5'-phosphotransferase (rxn00365), EC 2.7.1.48
   ATP + Cytidine -> ADP + CMP  (cytosol)

19. UTP:cytidine 5'-phosphotransferase (rxn00368), EC 2.7.1.48
   UTP + Cytidine -> UDP + CMP  (cytosol)

20. GTP:cytidine 5'-phosphotransferase (rxn00369), EC 2.7.1.48
   GTP + Cytidine -> GDP + CMP  (cytosol)

21. ITP:cytidine 5'-phosphotransferase (rxn00707), EC 2.7.1.48
   ITP + Cytidine -> CMP + IDP  (cytosol)

22. Cytidine aminohydrolase (rxn01368), EC 3.5.4.5
   H2O + H+ + Cytidine -> NH3 + Uridine  (cytosol)

23. dGTP:cytidine 5'-phosphotransferase (rxn01510), EC 2.7.1.48
   dGTP + Cytidine -> CMP + dGDP  (cytosol)

24. dUTP:cytidine 5'-phosphotransferase (rxn01706), EC 2.7.1.48
   dUTP + Cytidine -> CMP + dUDP  (cytosol)

25. ATP:CMP phosphotransferase (rxn00364), EC 2.7.4.14
   ATP + CMP <-> ADP + CDP  (cytosol)

26. UTP:ammonia ligase(ADP-forming) (rxn00410), EC 6.3.4.2
   ATP + NH3 + UTP <-> ADP + Phosphate + CTP + 2 H+  (cytosol)

27. CTP pyrophosphohydrolase (rxn00367), EC 3.6.1.8
   H2O + CTP -> PPi + CMP  (cytosol)

28. UTP:ammonia ligase(ADP-forming) (rxn00412), EC 6.3.4.2
   H2O + ATP + L-Glutamine + UTP -> ADP + Phosphate + L-Glutamate + CTP + 2 H+  (cytosol)

29. Carbon-dioxide:L-glutamine amido-ligase (ADP-forming, (rxn00414), EC 6.3.5.5
   H2O + 2 ATP + L-Glutamine + H2CO3 -> 2 ADP + Phosphate + L-Glutamate + H+ + Carbamoylphosphate  (cytosol)

30. Uridine triphosphate pyrophosphohydrolase (rxn00463), EC 3.6.1.8, 3.6.1.19
   H2O + UTP -> PPi + UMP  (cytosol)

31. ATP:dTMP phosphotransferase (rxn01513), EC 2.7.4.12, 2.7.4.9
   ATP + dTMP <-> ADP + dTDP  (cytosol)

32. Deoxycytidine aminohydrolase (rxn01800), EC 3.5.4.14, 3.5.4.5
   H2O + H+ + Deoxycytidine -> NH3 + Deoxyuridine  (cytosol)

33. ATP:deoxyuridine 5'-phosphotransferase (rxn01518), EC 2.7.1.21
   ATP + Deoxyuridine -> ADP + dUMP  (cytosol)

34. 5'-nucleotidase (dUMP) (rxn01521), EC 3.1.3.5, 3.1.3.5
   H2O + dUMP -> Phosphate + H+ + Deoxyuridine  (cytosol)

35. 2',3'-Cyclic UMP 3'-nucleotidohydrolase (rxn02522), EC 3.1.4.16
   H2O + 2',3'-Cyclic UMP -> 3'-UMP  (cytosol)

36. Uridine 3'-monophosphate phosphohydrolase (rxn01367), EC 3.1.3.6
   H2O + 3'-UMP -> Phosphate + H+ + Uridine  (cytosol)

37. 2',3'-Cyclic CMP 3'-nucleotidohydrolase (rxn02762), EC 3.1.4.16
   H2O + 2',3'-Cyclic CMP -> 3'-CMP  (cytosol)

38. Cytidine 3'-phosphate phosphohydrolase (rxn01704), EC 3.1.3.6
   H2O + 3'-CMP -> Phosphate + H+ + Cytidine  (cytosol)

39. Ribonucleotide reductase: UTP (rxn05236), EC 1.17.4.2
   UTP + trdrd -> H2O + dUTP + trdox  (cytosol)

40. dUTP nucleotidohydrolase (rxn01519), EC 3.6.1.19, 3.6.1.23
   H2O + dUTP -> PPi + dUMP  (cytosol)